Generated by homology with MetaCyc database (JunGeng/Microbiota-D3): TCA cycle III (animals)
Organism: Segatella copri DSM 18205
5 reactions and 4 genes.

1. fumarase;fumarate hydratase;fumarase C;fumarase A;fumarase B (FUMHYDR-RXN), EC 4.2.1.2
   (S)-malate <=> fumarate + H2O  (system)
   Genes: LK433_RS13685

2. malate dehydrogenase;malate dehydrogenase (NAD-linked);malate dehydrogenase (NAD) (MALATE-DEH-RXN), EC 1.1.1.37
   (S)-malate + NAD+ <=> NADH + oxaloacetate + H+  (system)
   Genes: LK433_RS00625

3. citrate synthase (CITSYN-RXN), EC 2.3.3.16, 2.3.3.1
   acetyl-CoA + oxaloacetate + H2O => citrate + CoA + H+  (system)
   Genes: LK433_RS07040

4. citrate hydro-lyase;citrate dehydratase;citrate hydro-lyase (cis-aconitate-forming);aconitase;aconitate hydratase;Cytoplasmic aconitate hydratase (ACONITATEDEHYDR-RXN)
   citrate <=> cis-aconitate + H2O  (system)
   Genes: LK433_RS07035

5. D-threo-isocitrate hydro-lyase (cis-aconitate-forming);aconitate hydratase;aconitase (ACONITATEHYDR-RXN)
   cis-aconitate + H2O <=> D-threo-isocitrate  (system)
   Genes: LK433_RS07035